L-aspartate biosynthesis in an organism or community that the file does not name
Subsystem of GCA_003697165.2 (dienerlab/2026_strain_course), a genome-scale metabolic model of an organism or community that the file does not name. It holds 7 reactions and 3 genes.

1. L-Aspartate:2-oxoglutarate aminotransferase, EC 2.6.1.1, 2.6.1.57, 2.6.1.27
   2-Oxoglutarate + L-Aspartate ⇌ L-Glutamate + Oxaloacetate  (cytosol)
   Genes: CP033092_2_2931 or CP033092_2_4223 or CP033092_2_4529

2. L-Phenylalanine:2-oxoglutarate aminotransferase, EC 2.6.1.1, 2.6.1.57, 2.6.1.27
   2-Oxoglutarate + L-Phenylalanine ⇌ L-Glutamate + Phenylpyruvate  (cytosol)
   Genes: CP033092_2_2931 or CP033092_2_4223 or CP033092_2_4529

3. L-Tyrosine:2-oxoglutarate aminotransferase, EC 2.6.1.1, 2.6.1.57, 2.6.1.27
   2-Oxoglutarate + L-Tyrosine ⇌ L-Glutamate + p-hydroxyphenylpyruvate  (cytosol)
   Genes: CP033092_2_2931 or CP033092_2_4223 or CP033092_2_4529

4. L-Cysteine:2-oxoglutarate aminotransferase, EC 2.6.1.1, 2.6.1.57, 2.6.1.27
   2-Oxoglutarate + L-Cysteine ⇌ L-Glutamate + Mercaptopyruvate  (cytosol)
   Genes: CP033092_2_2931 or CP033092_2_4223 or CP033092_2_4529

5. L-Cysteate:2-oxoglutarate aminotransferase, EC 2.6.1.1, 2.6.1.57, 2.6.1.27
   2-Oxoglutarate + L-Cysteate ⇌ L-Glutamate + 3-Sulfopyruvate  (cytosol)
   Genes: CP033092_2_2931 or CP033092_2_4223 or CP033092_2_4529

6. 3-Sulfino-L-alanine:2-oxoglutarate aminotransferase, EC 2.6.1.1, 2.6.1.57, 2.6.1.27
   2-Oxoglutarate + 3-Sulfinoalanine ⇌ L-Glutamate + 3-Sulfinopyruvate  (cytosol)
   Genes: CP033092_2_2931 or CP033092_2_4223 or CP033092_2_4529

7. L-erythro-4-Hydroxyglutamate:2-oxoglutarate aminotransferase, EC 2.6.1.1, 2.6.1.57, 2.6.1.27
   2-Oxoglutarate + (2S,4R)-2-amino-4-hydroxypentanedioate ⇌ L-Glutamate + (2R)-2-hydroxy-4-oxopentanedioate  (cytosol)
   Genes: CP033092_2_2931 or CP033092_2_4223 or CP033092_2_4529

Genes: CP033092_2_2931, CP033092_2_4223, CP033092_2_4529